One subsystem of blankName (saracardoso/Metabolic_Models), a genome-scale metabolic model of Homo sapiens: 57 reactions and 31 genes.

1. MAR01437, EC 2.3.3.10
   acetoacetyl-CoA + acetyl-CoA + H2O -> CoA + H+ + HMG-CoA  (cytosol)
   Genes: HMGCS1
   Evidence: PMID 7913309, 11087424, 11108725, 1358203, 7893153

2. MAR01451, EC 4.1.1.33
   (R)-5-diphosphomevalonate + ATP -> ADP + CO2 + isopentenyl-pPP + Pi  (cytosol)
   Genes: MVD
   Evidence: PMID 8626466, 11108725, 12121718, 12520181, 12736493, 12913254, 14972328, 15467276, 17180682, 8626466, 9375384

3. MAR01457, EC 2.5.1.1, 2.5.1.10, 2.5.1.29
   dimethylallyl-PP + isopentenyl-pPP -> geranyl-PP + PPi  (cytosol)
   Genes: GGPS1 or FDPS
   Evidence: PMID 10026212, 9741684, 16684881, 11108725, 12121718, 17180682, 7295734, 8119922, 8188698

4. MAR01460, EC 2.5.1.1, 2.5.1.10, 2.5.1.29
   geranyl-PP + isopentenyl-pPP -> farnesyl-PP + PPi  (cytosol)
   Genes: GGPS1 or FDPS
   Evidence: PMID 10026212, 9741684, 16684881, 11108725, 12121718, 17180682, 7295734, 8119922, 8188698

5. MAR01531, EC 1.14.13.15
   H+ + NADH + O2 + provitamin D3 -> 27alpha-hydroxy-7-dehydrocholesterol + H2O + NAD+  (cytosol)
   Genes: CYP27A1
   Evidence: PMID 11254748, 12581873

6. MAR01570, EC 1.3.1.72
   H+ + NADPH + zymosterol -> cholestenol + NADP+  (cytosol)
   Genes: DHCR24
   Evidence: PMID 12162789, 9291139, 9638657

7. MAR01577, EC 4.1.3.4
   HMG-CoA -> acetoacetate + acetyl-CoA  (mitochondria)
   Genes: HMGCL or HMGCLL1
   Evidence: PMID 8440722, 164460, 8440722 Closed in the default model.

8. MAR01576, EC 6.2.1.16
   acetoacetate + ATP + CoA -> acetoacetyl-CoA + AMP + PPi  (mitochondria)
   Genes: AACS
   Evidence: PMID 4073493

9. MAR03105, EC 2.3.1.9
   acetoacetyl-CoA + CoA <-> 2 acetyl-CoA  (peroxisome)
   Genes: ACAT2
   Evidence: PMID 10064897, 10806397, 1121274, 11330060, 15733928, 1679347, 16927236, 17236799, 1735445, 1979337, 3194209, 6131897, 6378901, 7911016, 8241273

10. MAR04630, EC 1.1.1.34
   2 H+ + HMG-CoA + 2 NADPH -> (R)-mevalonate + CoA + 2 NADP+  (peroxisome)
   Genes: HMGCR
   Evidence: PMID 10698924, 11108725, 12454262, 3745272, 3883347 Closed in the default model.

11. Mevalonate Kinase (ATP), EC 2.7.1.36
   (R)-mevalonate + ATP -> ADP + H+ + (R)-5-phosphomevalonate  (peroxisome)
   Genes: MVK
   Evidence: PMID 11111079

12. Phosphomevalonate Kinase, EC 2.7.4.2
   ATP + (R)-5-phosphomevalonate -> ADP + (R)-5-diphosphomevalonate  (peroxisome)
   Genes: PMVK
   Evidence: PMID 11111079

13. Diphosphomevalonate Decarboxylase, EC 4.1.1.33
   ATP + (R)-5-diphosphomevalonate -> ADP + CO2 + isopentenyl-pPP + Pi  (peroxisome)
   Genes: MVD
   Evidence: PMID 8188698

14. Dimethylallyltranstransferase, EC 2.5.1.1
   isopentenyl-pPP + dimethylallyl-PP -> PPi + geranyl-PP  (peroxisome)
   Genes: FDPS
   Evidence: PMID 8188698

15. Geranyltranstransferase, EC 2.5.1.10
   isopentenyl-pPP + geranyl-PP -> PPi + farnesyl-PP  (peroxisome)
   Genes: FDPS
   Evidence: PMID 8188698

16. Isopentenyl-Diphosphate D-Isomerase, EC 5.3.3.2
   isopentenyl-pPP <-> dimethylallyl-PP  (peroxisome)
   Genes: IDI1 or IDI2
   Evidence: PMID 11111079

17. Hydroxymethylglutaryl Coenzyme A Lyase, EC 4.1.3.4
   HMG-CoA -> acetyl-CoA + acetoacetate  (peroxisome)
   Genes: HMGCL
   Evidence: PMID 11111079

18. Cytochrome P450 Lanosterol 14-Alpha-Demethylase (NADP), EC 1.14.14.1
   2 H+ + lanosterol + 3 NADPH + 3 O2 -> 4,4-dimethyl-5alpha-cholesta-8,14,24-trien-3beta-ol + formate + 4 H2O + 3 NADP+  (cytosol)
   Genes: CYP4F8
   Evidence: PMID 10405341

19. Cholesterol Monooxygenase
   cholesterol + H+ + NADPH + O2 -> H2O + NADP+ + 20-hydroxycholesterol  (mitochondria)
   Evidence: PMID 1525048 Closed in the default model.

20. Squalene Synthase, EC 2.5.1.21
   H+ + NADPH + 2 farnesyl-PP -> NADP+ + 2 PPi + squalene  (endoplasmic reticulum)
   Genes: FDFT1
   Evidence: PMID 1318747

21. Squalene Epoxidase, Endoplasmic Reticular (NADP), EC 1.14.99.7
   H+ + NADPH + O2 + squalene -> H2O + NADP+ + squalene 2,3-oxide  (endoplasmic reticulum)
   Genes: SQLE
   Evidence: PMID 1964954

22. Lanosterol Synthase, EC 5.4.99.7
   squalene 2,3-oxide -> lanosterol  (endoplasmic reticulum)
   Genes: LSS
   Evidence: PMID 17925399, 17925400, 18830876, 18830877

23. Lanosterol, NADPH:Oxygen Oxidoreductase (14-Methyl Cleaving), EC 1.14.13.70
   2 H+ + 3 NADPH + 3 O2 + lanosterol -> formate + 4 H2O + 3 NADP+ + 4,4-dimethyl-5alpha-cholesta-8,14,24-trien-3beta-ol  (endoplasmic reticulum)
   Genes: CYP51A1
   Evidence: PMID 11969204, 7946524

24. C-14 Sterol Reductase, EC 1.3.1.70
   H+ + NADPH + 4,4-dimethyl-5alpha-cholesta-8,14,24-trien-3beta-ol -> NADP+ + 14-demethyllanosterol  (endoplasmic reticulum)
   Genes: TM7SF2
   Evidence: PMID 16784888

25. C-4 Sterol Methyl Oxidase (4, 4-Dimethylzymosterol), EC 4.2.1.17
   3 H+ + 3 NADPH + 3 O2 + 14-demethyllanosterol -> 4 H2O + 3 NADP+ + 4alpha-carboxy-4beta-methyl-5alpha-cholesta-8,24-dien-3beta-ol  (endoplasmic reticulum)
   Genes: MSMO1

26. C-3 Sterol Dehydrogenase (4-Methylzymosterol)
   NADP+ + 4alpha-carboxy-4beta-methyl-5alpha-cholesta-8,24-dien-3beta-ol -> CO2 + H+ + NADPH + 3-keto-4-methylzymosterol  (endoplasmic reticulum)
   Genes: NSDHL
   Evidence: PMID 10710235, 14506130

27. C-4 Methyl Sterol Oxidase
   NADP+ + O2 + 3-keto-4-methylzymosterol -> CO2 + H+ + NADPH + Zymosterol Intermediate 2  (endoplasmic reticulum)
   Genes: NSDHL

28. C-3 Sterol Keto Reductase (Zymosterol), EC 4.2.1.17
   H+ + NADPH + Zymosterol Intermediate 2 -> NADP+ + zymosterol  (endoplasmic reticulum)
   Genes: HSD17B4
   Evidence: PMID 12829805

29. 3-Beta-Hydroxysteroid-Delta (8), Delta (7)-Isomerase, EC 5.3.3.5
   zymosterol -> 5alpha-cholesta-7,24-dien-3beta-ol  (endoplasmic reticulum)
   Genes: EBP
   Evidence: PMID 10391219

30. Lathosterol Oxidase, EC 1.3.3.2
   H+ + NADPH + O2 + 5alpha-cholesta-7,24-dien-3beta-ol -> 2 H2O + NADP+ + 7-dehydrodesmosterol  (endoplasmic reticulum)
   Genes: SC5D
   Evidence: PMID 10344195

31. 7-Dehydrocholesterol Reductase, EC 1.3.1.21
   H+ + NADPH + 7-dehydrodesmosterol -> NADP+ + desmosterol  (endoplasmic reticulum)
   Genes: DHCR7
   Evidence: PMID 9465114

32. 24-Dehydrocholesterol Reductase [Precursor], EC 2.3.1.42
   FADH2 + desmosterol -> cholesterol + FAD  (endoplasmic reticulum)
   Genes: DHCR24
   Evidence: PMID 17984220, 19520779, 19520780 Closed in the default model.

33. Desmosterol Reductase
   H+ + NADPH + desmosterol -> cholesterol + NADP+  (endoplasmic reticulum)
   Genes: DHCR24
   Evidence: PMID 17015489, 18216769, 6833883, 11229876

34. Lanosterol D24-Reductase, EC 1.3.1.72
   NADP+ + lathosterol <-> H+ + NADPH + 5alpha-cholesta-7,24-dien-3beta-ol  (endoplasmic reticulum)
   Genes: DHCR24
   Evidence: PMID 7946524

35. Delta24-Sterol Reductase, EC 1.3.1.72
   H+ + NADPH + zymosterol -> NADP+ + cholestenol  (endoplasmic reticulum)
   Genes: DHCR24
   Evidence: PMID 12162789, 9291139, 9638657 Closed in the default model.

36. 3-Beta-Hydroxysteroid-Delta (8), Delta (7)-Isomerase, EC 5.3.3.5
   cholestenol -> lathosterol  (endoplasmic reticulum)
   Genes: EBP
   Evidence: PMID 10391219

37. Lathosterol Oxidase, EC 1.3.3.2
   H+ + NADPH + O2 + lathosterol -> 2 H2O + NADP+ + provitamin D3  (endoplasmic reticulum)
   Genes: SC5D or CYP7A1
   Evidence: PMID 10344195

38. 7-Dehydrocholesterol Reductase, EC 1.3.1.21
   H+ + NADPH + provitamin D3 -> cholesterol + NADP+  (endoplasmic reticulum)
   Genes: DHCR7
   Evidence: PMID 15670717

39. 5Alpha-Cholest-7-En-3Beta-Ol Delta7-Delta8-Isomerase, EC 5.3.3.5
   lathosterol <-> cholestenol  (endoplasmic reticulum)
   Genes: EBP
   Evidence: PMID 12133002, 4475632, 5810070

40. C-4 Methyl Sterol Oxidase
   NAD+ + O2 + 3-keto-4-methylzymosterol -> CO2 + H+ + NADH + Zymosterol Intermediate 2  (endoplasmic reticulum)
   Genes: MSMO1 or NSDHL

41. Hydroxysteroid (17-Beta) Dehydrogenase 7, EC 1.1.1.270
   3 H+ + NADP+ + 3-keto-4-methylzymosterol <-> NADPH + 4alpha-methylzymosterol  (endoplasmic reticulum)
   Genes: HSD17B7
   Evidence: PMID 10544267, 12732193, 12829805

42. Biosynthesis of Steroids Enzyme Catalyzed
   2 H2O + 4alpha-methylzymosterol -> CO2 + 6 H+ + zymosterol  (endoplasmic reticulum)
   Evidence: PMID 11108725

43. C-3 Sterol Dehydrogenase (4-Methylzymosterol)
   NAD+ + 4alpha-carboxy-4beta-methyl-5alpha-cholesta-8,24-dien-3beta-ol -> CO2 + H+ + NADH + 3-keto-4-methylzymosterol  (endoplasmic reticulum)
   Genes: NSDHL
   Evidence: PMID 12829805

44. 4, 4-Dimethyl-5A-Cholesta-8, 24-Dien-3B-Ol:NADP+ D14-Oxidoreductase, EC 1.3.1.70
   NADP+ + 14-demethyllanosterol <-> H+ + NADPH + 4,4-dimethyl-5alpha-cholesta-8,14,24-trien-3beta-ol  (endoplasmic reticulum)
   Genes: TM7SF2
   Evidence: PMID 11969204, 7946524

45. Methylsterol Monooxygenase, EC 1.14.13.72
   H+ + NADPH + 2 O2 + 14-demethyllanosterol -> 2 H2O + NADP+ + 4alpha-carboxy-4beta-methyl-5alpha-cholesta-8,24-dien-3beta-ol  (endoplasmic reticulum)
   Evidence: PMID 14653780, 6299366, 7430141

46. Presqualene Diphosphate:Farnesyl-Diphosphate Farnesyltransferase, EC 2.5.1.21
   H+ + NADPH + presqualene-PP <-> NADP+ + PPi + squalene  (endoplasmic reticulum)
   Genes: FDFT1
   Evidence: PMID 10449533, 1527001, 7864626, 8509416

47. Farnesyl-Diphosphate:Farnesyl-Diphosphate Farnesyltransferase, EC 2.5.1.21
   2 farnesyl-PP <-> PPi + presqualene-PP  (endoplasmic reticulum)
   Genes: FDFT1
   Evidence: PMID 11108725, 1527001, 17180682, 7864626, 8509416

48. RE3180C
   3 24,25-dihydrolanosterol + CO2 <-> 2 H2O + 3 4,4-Dimethylcholesta-8(9),14-Dien-3Beta-Ol + 4 One Carbon Unit  (cytosol)
   Evidence: PMID 11111101

49. Delta14-Sterol Reductase, EC 1.3.1.70
   H+ + NADPH + 4,4-Dimethylcholesta-8(9),14-Dien-3Beta-Ol <-> 4,4-dimethyl-5alpha-cholesta-8-en-3-beta-ol + NADP+  (cytosol)
   Genes: TM7SF2
   Evidence: PMID 11111101

50. RE3181C
   CO2 + 3 lanosterol -> 3 4,4-dimethyl-5alpha-cholesta-8,14,24-trien-3beta-ol + 2 H2O + 4 One Carbon Unit  (cytosol)
   Evidence: PMID 11111101

51. Hydrolysis of 1-Gamma-Linolenoyl-Cholesterol, Cholesterol-Ester (18:3, Delta 6, 9, 12), EC 3.1.1.13
   H2O + 1-Gamma-Linolenoyl-Cholesterol, Cholesterol-Ester (18:3, Delta 6, 9, 12) -> cholesterol + gamma-linolenate + H+  (lysosome)
   Genes: LIPA or CEL
   Evidence: PMID 377822 Closed in the default model.

52. Hydrolysis of 1-Linoleoyl-Cholesterol, Cholesterol-Ester (18:2, Delta 9, 12), EC 3.1.1.13
   H2O + 1-Linoleoyl-Cholesterol, Cholesterol-Ester (18:2, Delta 9, 12) -> cholesterol + H+ + linoleate  (lysosome)
   Genes: LIPA or CEL
   Evidence: PMID 377822 Closed in the default model.

53. Hydrolysis of 1-Vaccenoyl-Cholesterol, Cholesterol-Ester (18:1, Delta 11), EC 3.1.1.13
   H2O + 1-Vaccenoyl-Cholesterol, Cholesterol-Ester (18:1, Delta 11) -> cholesterol + cis-vaccenic acid + H+  (lysosome)
   Genes: LIPA or CEL
   Evidence: PMID 377822 Closed in the default model.

54. Hydrolysis of 1-Timnodnoyl-Cholesterol, Cholesterol-Ester (20:5, Delta 5, 8, 11, 14, 17), EC 3.1.1.13
   H2O + 1-Timnodnoyl-Cholesterol, Cholesterol-Ester (20:5, Delta 5,8,11,14,17) -> cholesterol + EPA + H+  (lysosome)
   Genes: LIPA or CEL
   Evidence: PMID 377822 Closed in the default model.

55. Hydrolysis of Cholesteryl Arachidonate, Cholesterol-Ester (20:4, Delta 5, 8, 11, 14), EC 3.1.1.13
   H2O + Cholesteryl Arachidonate, Cholesterol-Ester (20:4, Delta 5,8,11,14) -> arachidonate + cholesterol + H+  (lysosome)
   Genes: LIPA or CEL
   Evidence: PMID 377822 Closed in the default model.

56. Hydrolysis of Cholesteryl Docosahexanoate, Cholesterol-Ester (22:6, Delta 4, 7, 10, 13, 16, 19), EC 3.1.1.13
   H2O + Cholesteryl Docosahexanoate, Cholesterol-Ester (22:6, Delta 4,7,10,13,16,19) -> cholesterol + DHA + H+  (lysosome)
   Genes: LIPA or CEL
   Evidence: PMID 377822 Closed in the default model.

57. Formation of Mevalonate-Lactone
   (R)-mevalonate + H+ -> H2O + Mevalonate-Lactone  (cytosol)
   Evidence: PMID 11522061 Closed in the default model.

Genes: HMGCS1, MVD, GGPS1, FDPS, CYP27A1, DHCR24, AACS, HMGCL, HMGCLL1, ACAT2, HMGCR, TM7SF2, NSDHL, HSD17B4, MSMO1, DHCR7, EBP, IDI1, IDI2, CYP4F8, LSS, SC5D, CYP7A1, MVK, PMVK, SQLE, FDFT1, CYP51A1, HSD17B7, LIPA, CEL

Subsystem: Cholesterol metabolism